Glycerolipid metabolism - Bifidobacterium longum BXY01
KEGG pathway blx00561
Organism: Bifidobacterium longum BXY01 (Prokaryotes > Bacteria > Actinomycetota > Bifidobacterium)
Derived from the reference map by orthology, which does not show that the pathway is active here.
Class: Metabolism > Lipid metabolism

Reactions:
- 1-Acyl-sn-glycerol 3-phosphate => Phosphatidate. Phosphatidate + CoA <=> 1-Acyl-sn-glycerol 3-phosphate + Acyl-CoA (R02241, EC 2.3.1.51). Catalysed by 1-acyl-sn-glycerol-3-phosphate acyltransferase: GS08_06120.
- sn-Glycerol 3-phosphate => Glycerol. sn-Glycerol 3-phosphate + H2O <=> Glycerol + Orthophosphate (R00841, EC 3.1.3.21). Catalysed by glycerol-1-phosphatase: GS08_03390.
- 1,2-Diacyl-sn-glycerol => 3-D-Glucosyl-1,2-diacylglycerol. UDP-glucose + 1,2-Diacyl-sn-glycerol <=> UDP + 3-D-Glucosyl-1,2-diacylglycerol (R02689, EC 2.4.1.336). Catalysed by 1,2-diacylglycerol 3-beta-glucosyltransferase: GS08_08500.
- Digalactosyl-diacylglycerol => 1,2-Diacyl-3-beta-D-galactosyl-sn-glycerol. Digalactosyl-diacylglycerol + H2O <=> 1,2-Diacyl-3-beta-D-galactosyl-sn-glycerol + D-Galactose (R04470, EC 3.2.1.22). Catalysed by alpha-galactosidase: GS08_10375, GS08_09910.
- 1,2-Diacyl-sn-glycerol => 1,2-Diacyl-3-alpha-D-glucosyl-sn-glycerol. UDP-glucose + 1,2-Diacyl-sn-glycerol <=> UDP + 1,2-Diacyl-3-alpha-D-glucosyl-sn-glycerol (R10850, EC 2.4.1.337). Catalysed by 1,2-diacylglycerol 3-alpha-glucosyltransferase: GS08_03070.
- D-Glyceraldehyde <=> D-Glycerate. D-Glyceraldehyde + NAD+ + H2O <=> D-Glycerate + NADH + H+ (R01752, EC 1.2.1.3). Catalysed by aldehyde dehydrogenase (NAD+): GS08_02940.
